Anaplerotic Reactions in an organism or community that the file does not name
Subsystem of SRR9205890.asm1 (Gibbons-Lab/2021_microbiome_course_data), a genome-scale metabolic model of an organism or community that the file does not name. It holds 4 reactions and 4 genes.
The model file names no subsystems; reactions are grouped by the subsystem or pathway that their identifiers have in BiGG, VMH, KEGG or MetaCyc, so a group may be only a fragment of its pathway.

- L-Malate + NAD+ → CO2 + NADH + Pyruvate in the cytosol. Malic enzyme (NAD) (EC 1.1.1.38, 1.1.1.39), encoded by k141_28_156.
- L-Malate + NADP+ → CO2 + NADPH + Pyruvate in the cytosol. Malic enzyme (NADP) (EC 1.1.1.40), encoded by k141_28_156.
- H2O + Diphosphate → H+ + 2 Phosphate in the cytosol. Inorganic diphosphatase (EC 3.6.1.1), encoded by k141_35_257 or k141_9_62.
- ATP + Oxaloacetate → ADP + CO2 + Phosphoenolpyruvate in the cytosol. Phosphoenolpyruvate carboxykinase (EC 4.1.1.49), encoded by k141_18_34.